One subsystem of AGORA2 Helicobacter pylori GAM115Ai, a genome-scale metabolic model of Helicobacter pylori GAM115Ai, version 2.01: 4 reactions and 5 genes.
Reactions are grouped by the subsystem they have in other AGORA2 strains.

- 2 Aryl thiol + Hydroperoxide ⇌ H2O + alcohol + Oxidized thiol-containing reductant (R-S-S-R) in the cytoplasm. thiol-containing-reductant:hydroperoxide oxidoreductase, encoded by WP_001933367.1.
- Acetoacetate + Coenzyme M + NADP+ ⇌ CO2 + NADPH + 2-(2-Oxopropylthio)ethanesulfonate in the cytoplasm. 2-mercaptoethanesulfonate,acetoacetate:NADP+ oxidoreductase, encoded by WP_001881291.1.
- H+ + NADPH + Oxidized thioredoxin ⇌ NADP+ + Reduced thioredoxin in the cytoplasm. Thioredoxin reductase (EC 1.8.1.9), encoded by HMPREF1397_RS07680.
- 2 Reduced glutathione + thiosulfate(2-) ⇌ Oxidized glutathione + Hydrogen sulfide + Sulfite in the cytoplasm. Thiosulfate thiol sulfurtransferase, encoded by HMPREF1397_RS09655 or HMPREF1397_RS03430.

Genes: WP_001933367.1, WP_001881291.1, HMPREF1397_RS07680, HMPREF1397_RS09655, HMPREF1397_RS03430

Subsystem: Sulfur metabolism